iAalg (maureencarey/paradigm): Reactions with no subsystem
Organism: an organism or community that the file does not name
20 reactions.

reaction | equation | compartment | EC | gene rule | PMID
CERH124: Ceramide 1 hydroxylase  24C | Ceramide 1 Sphinganinen C240 + H+ + Nicotinamide adenine dinucleotide phosphate - reduced + O2 → Ceramide 2 Phytosphingosinen C240 + H2O + Nicotinamide adenine dinucleotide phosphate | cytoplasm | - | - | -
CERH126: Ceramide 1 hydroxylase  26C | Ceramide 1 Sphinganinen C260 + H+ + Nicotinamide adenine dinucleotide phosphate - reduced + O2 → Ceramide 2 Phytosphingosinen C260 + H2O + Nicotinamide adenine dinucleotide phosphate | cytoplasm | - | - | -
protein_bm: protein aggregate reaction for biomass | 0.1364 L-Alanyl-tRNA(Ala) + 0.1349 L-Arginyl-tRNA(Arg) + 0.6245 L-Asparaginyl-tRNA(Asn) + 0.2994 L-Aspartyl-tRNA(Asp) + 0.0674 L-Cysteinyl-tRNA(Cys) + 0.1 N Formylmethionyl tRNA + 0.1353 L-Glutaminyl-tRNA(Gln) + 0.3505 L-Glutamyl-tRNA(Glu) + 0.1827 Glycyl-tRNA(Gly) + 0.1063 L-Histidyl-tRNA(His) + 0.3566 L-Isoleucyl-tRNA(Ile) + 0.3405 L-Leucyl-tRNA(Leu) + 0.5124 L-Lysine-tRNA (Lys) + 0.1019 L-Methionyl-tRNA (Met) + 0.1823 L-Phenylalanyl-tRNA(Phe) + 0.1085 L-Prolyl-tRNA(Pro) + 0.3055 L-Seryl-tRNA(Ser) + 0.2045 L-Threonyl-tRNA(Thr) + 0.02095 L-Tryptophanyl-tRNA(Trp) + 0.1379 L-Tyrosyl-tRNA(Tyr) + 0.203 L-Valyl-tRNA(Val) → protein | cytoplasm | - | - | -
dgl_prod1 | diacylglycerols (total) → diacyl - phosphatidylglycerol (total) | cytoplasm | - | - | -
lipid_bm: lipid aggregate reaction for biomass | diacyl - phosphatidylglycerol (total) → lipid | cytoplasm | - | - | -
lipid4 | CDP-Diacylglycerol ⇌ CDP-1,2-didodecanoylglycerol + CDP-1,2-dihexadec-9-enoylglycerol + CDP-1,2-dihexadecanoylglycerol + CDP-1,2-dioctadec-11-enoylglycerol + CDP-1,2-dioctadecanoylglycerol + CDP-1,2-ditetradec-7-enoylglycerol + CDP-1,2-ditetradecanoylglycerol | cytoplasm | - | - | -
CYSLY3: Cysteine lyase (nadph) | L-Cysteine + H+ + Nicotinamide adenine dinucleotide phosphate - reduced → L-Alanine + Hydrogen sulfide + Nicotinamide adenine dinucleotide phosphate | cytoplasm | - | - | -
generic_biomass | 0.1364 L-Alanine + 0.1349 L-Arginine + 0.6245 L-Asparagine + 0.2994 L-Aspartate + 60.01 ATP + 0.0674 L-Cysteine + 0.1353 L-Glutamine + 0.3505 L-Glutamate + 0.1827 Glycine + 0.1063 L-Histidine + 0.3566 L-Isoleucine + 0.3405 L-Leucine + 0.5124 L-Lysine + 0.1019 L-Methionine + 0.1823 L-Phenylalanine + 0.1085 L-Proline + 0.3055 L-Serine + 0.2045 L-Threonine + 0.02095 L-Tryptophan + 0.1379 L-Tyrosine + 0.203 L-Valine → 59.81 ADP + biomass + 59.81 H+ + 59.806 Phosphate | cytoplasm | - | - | -
lipid3 | diacylglycerols (total) ⇌ 1 2 Diacyl sn glycerol didodecanoyl n C120 + 1 2 Diacyl sn glycerol ditetradecanoyl n C140 + 1 2 Diacyl sn glycerol ditetradec 7 enoyl n C141 + 1 2 Diacyl sn glycerol dihexadecanoyl n C160 + 1 2 Diacyl sn glycerol dihexadec 9 enoyl n C161 + 1 2 Diacyl sn glycerol dioctadecanoyl n C180 + 1 2 Diacyl sn glycerol dioctadec 11 enoyl n C181 | cytoplasm | - | - | -
dgl_prod2 | 1 2 Diacyl sn glycerol didodecanoyl n C120 → diacyl - phosphatidylglycerol (total) | cytoplasm | - | - | -
dgl_prod3 | 1 2 Diacyl sn glycerol ditetradecanoyl n C140 → diacyl - phosphatidylglycerol (total) | cytoplasm | - | - | -
dgl_prod4 | 1 2 Diacyl sn glycerol ditetradec 7 enoyl n C141 → diacyl - phosphatidylglycerol (total) | cytoplasm | - | - | -
dgl_prod5 | 1 2 Diacyl sn glycerol dihexadecanoyl n C160 → diacyl - phosphatidylglycerol (total) | cytoplasm | - | - | -
dgl_prod6 | 1 2 Diacyl sn glycerol dihexadec 9 enoyl n C161 → diacyl - phosphatidylglycerol (total) | cytoplasm | - | - | -
dgl_prod7 | 1 2 Diacyl sn glycerol dioctadecanoyl n C180 → diacyl - phosphatidylglycerol (total) | cytoplasm | - | - | -
dgl_prod8 | 1 2 Diacyl sn glycerol dioctadec 11 enoyl n C181 → diacyl - phosphatidylglycerol (total) | cytoplasm | - | - | -
ETHAPT: ethanolaminephosphotransferase | CDPethanolamine + 0.01 diacylglycerols (total) ⇌ CMP + H+ + 0.01 Phosphatidylethanolamine | cytoplasm | - | - | -
pi_prod4 | phosphatidylinositol → Phosphatidylinositol (total) | cytoplasm | - | - | -
PINOS: CDP-diacylglycerol-inositol 3-phosphatidyltransferase | 0.01 CDP-Diacylglycerol + Myo-Inositol → CMP + H+ + 0.01 Phosphatidyl 1D myo inositol | cytoplasm | - | - | -
pi_prod3 | Phosphatidyl 1D myo inositol → Phosphatidylinositol (total) | cytoplasm | - | - | -